A KEGG organism pathway
Organism: Moraxella sp. DOX410 (Prokaryotes > Bacteria > other Gammaproteobacteria > Moraxella)
Genes are placed on KEGG's reference pathway by orthology. The organism may not use every step.
Only part of this genome's gene assignments is listed here.

Reactions:
* Crotonoyl-CoA => (S)-3-Hydroxybutanoyl-CoA. (S)-3-Hydroxybutanoyl-CoA <=> Crotonoyl-CoA + H2O (R03026, EC 4.2.1.17). Catalysed by 3-hydroxyacyl-CoA dehydrogenase / enoyl-CoA hydratase / 3-hydroxybutyryl-CoA epimerase: RNZ41_01890; 3-hydroxyacyl-CoA dehydrogenase / enoyl-CoA hydratase / 3-hydroxybutyryl-CoA epimerase / enoyl-CoA isomerase: fadB (RNZ41_02190).
* (S)-3-Hydroxybutanoyl-CoA <=> Acetoacetyl-CoA. (S)-3-Hydroxybutanoyl-CoA + NAD+ <=> Acetoacetyl-CoA + NADH + H+ (R01975, EC 1.1.1.35). Catalysed by 3-hydroxyacyl-CoA dehydrogenase / enoyl-CoA hydratase / 3-hydroxybutyryl-CoA epimerase: RNZ41_01890; 3-hydroxyacyl-CoA dehydrogenase / enoyl-CoA hydratase / 3-hydroxybutyryl-CoA epimerase / enoyl-CoA isomerase: fadB.
* Acetoacetyl-CoA => Acetyl-CoA. 2 Acetyl-CoA <=> CoA + Acetoacetyl-CoA (R00238, EC 2.3.1.9). Catalysed by acetyl-CoA C-acetyltransferase: RNZ41_04690.
* L-Lysine <=> D-Lysine (R00460, EC 5.1.1.10). Catalysed by amino-acid racemase: alr (RNZ41_04560).
* [Dihydrolipoyllysine-residue succinyltransferase] S-glutaryldihydrolipoyllysine => Glutaryl-CoA. Glutaryl-CoA + Enzyme N6-(dihydrolipoyl)lysine <=> CoA + [Dihydrolipoyllysine-residue succinyltransferase] S-glutaryldihydrolipoyllysine (R02571, EC 2.3.1.61). Catalysed by 2-oxoglutarate dehydrogenase E2 component (dihydrolipoamide succinyltransferase): odhB (RNZ41_01200).
* Enzyme N6-(dihydrolipoyl)lysine => Enzyme N6-(lipoyl)lysine. Enzyme N6-(dihydrolipoyl)lysine + NAD+ <=> Enzyme N6-(lipoyl)lysine + NADH + H+ (R07618, EC 1.8.1.4). Catalysed by dihydrolipoyl dehydrogenase: lpdA (RNZ41_01205).

This pathway is Lysine degradation - Moraxella sp. DOX410.
KEGG pathway mow00310
Class: Metabolism > Amino acid metabolism
